SRR9222208.asm1 (Gibbons-Lab/2021_microbiome_course_data): PEP-dependent transporter
Organism: an organism or community that the file does not name
6 reactions and 18 genes.
The model file names no subsystems; reactions are grouped by the subsystem or pathway that their identifiers have in BiGG, VMH, KEGG or MetaCyc, so a group may be only a fragment of its pathway.

reaction | equation | compartment | EC | gene rule | PMID
CELLBpts_2 | Cellobiose [extracellular space] + 2 H+ [cytosol] + Phosphoenolpyruvate [cytosol] => Cellobiose 6 phosphate C12H21O14P [cytosol] + Pyruvate [cytosol] | several | - | k141_1064_28 or (k141_1258_95 and k141_1258_96) or (k141_522_44 and k141_522_47) or (k141_1064_31 and k141_1216_173 and k141_522_47) | -
DACHpts | Diacetylchitobiose [extracellular space] + Phosphoenolpyruvate [cytosol] => Diacetylchitobiose-6-phosphate [cytosol] + Pyruvate [cytosol] | several | - | k141_1258_95 and k141_1258_96 and k141_1258_97 | -
FUCpts | L-fuculose [extracellular space] + Phosphoenolpyruvate [cytosol] => L-Fuculose 1-phosphate [cytosol] + Pyruvate [cytosol] | several | - | - | -
GLCADpts | Alpha D-glucose [extracellular space] + Phosphoenolpyruvate [cytosol] => Alpha-D-glucose 6 phosphate [cytosol] + Pyruvate [cytosol] | several | - | k141_1438_88 or (k141_1223_3 and k141_1223_7) or (k141_1223_7 and k141_1438_92) or (k141_1223_7 and k141_412_1) | -
SBTpts: D-sorbitol transport via PEP:Pyr PTS | Phosphoenolpyruvate [cytosol] + D-Sorbitol [extracellular space] => Pyruvate [cytosol] + D-Sorbitol 6-phosphate [cytosol] | several | - | k141_1140_186 or (k141_1140_171 and k141_1140_172) or (k141_1140_185 and k141_1140_186) | -
TGTpts | Phosphoenolpyruvate [cytosol] + Tagatose [extracellular space] => Pyruvate [cytosol] + D-Tagatose 6-phosphate [cytosol] | several | - | k141_1301_4 | -

Genes: k141_1064_28, k141_1258_95, k141_1258_96, k141_522_44, k141_522_47, k141_1064_31, k141_1216_173, k141_1258_97, k141_1438_88, k141_1223_3, k141_1223_7, k141_1438_92, k141_412_1, k141_1140_186, k141_1140_171, k141_1140_172, k141_1140_185, k141_1301_4